EMBL GEMs Cohnella laeviribosi DSM 21336: Glycerolipid metabolism
Organism: Cohnella laeviribosi DSM 21336
3 reactions and 5 genes.
The model file names no subsystems; reactions are grouped by the subsystem or pathway that their identifiers have in BiGG, VMH, KEGG or MetaCyc, so a group may be only a fragment of its pathway.

- D-Glyceraldehyde + H+ + NADPH → Glycerol + NADP+ in the cytosol. Alcohol dehydrogenase  glycerol  NADP (EC 1.1.1.72), encoded by WP_019006935.1 or WP_026298103.1.
- ATP + Dihydroxyacetone → ADP + Dihydroxyacetone phosphate + H+ in the cytosol. Dihydroxyacetone kinase (EC 2.7.1.29), encoded by WP_019004201.1 or WP_026298132.1.
- D-Glyceraldehyde + H2O + NAD+ → (R)-Glycerate + 2 H+ + NADH in the cytosol. D-Glyceraldehyde dehydrogenase (EC 1.2.1.3), encoded by WP_019007052.1.

Genes: WP_019006935.1, WP_026298103.1, WP_019004201.1, WP_026298132.1, WP_019007052.1